One subsystem of model_alt (HerbertYao/algal-pcFBA), a genome-scale metabolic model of Chlamydomonas reinhardtii: 7 reactions and 6 genes.

1. phosphopentomutase, EC 5.4.2, 5.4.2.2, 5.4.2.7
   alpha-D-Ribose 1-phosphate + 4.2735 enzyme_PPM <-> alpha-D-Ribose 5-phosphate + 4.2735 enzyme_PPM_rev  (cytosol)
   Genes: Cre01.g012600.t1.1 or Cre06.g278210.t1.1

2. ribokinase (deoxyribose), EC 2.7.1.15
   ATP + Deoxyribose + 4.2735 enzyme_DRBK -> 2-Deoxy-D-ribose 5-phosphate + ADP + H+ + 4.2735 enzyme_DRBK_rev  (cytosol)
   Genes: Cre10.g424500.t1.2

3. glucose-6-phosphate-1-dehydrogenase (g6p-A), EC 1.1.1.49
   alpha-D-glucose 6 phosphate + NADP+ + 4.2735 enzyme_G6PADH -> 6-phospho-D-glucono-1,5-lactone + H+ + NADPH + 4.2735 enzyme_G6PADH_rev  (cytosol)
   Genes: Cre17.g725550.t1.2

4. glucose-6-phosphate-1-dehydrogenase (g6p-B), EC 1.1.1.363, 1.1.1.49
   beta-D-glucose 6-phosphate + NADP+ + 4.2735 enzyme_G6PBDH -> 6-phospho-D-glucono-1,5-lactone + H+ + NADPH + 4.2735 enzyme_G6PBDH_rev  (cytosol)
   Genes: Cre17.g725550.t1.2 Closed in the default model.

5. phosphogluconate dehydrogenase
   6-Phospho-D-gluconate + NADP+ + 4.2735 enzyme_PGDH -> CO2 + NADPH + D-Ribulose 5-phosphate + 4.2735 enzyme_PGDH_rev  (cytosol)
   Genes: Cre12.g526800.t1.2

6. D-Ribulose-5-Phosphate 3-Epimerase, EC 5.1.3.1
   D-Ribulose 5-phosphate + 4.2735 enzyme_RPE <-> D-Xylulose 5-phosphate + 4.2735 enzyme_RPE_rev  (cytosol)
   Genes: Cre02.g116450.t1.2

7. Ribokinase (ribose), EC 2.7.1.15
   ATP + D-Ribose + 4.2735 enzyme_RBK -> ADP + H+ + alpha-D-Ribose 5-phosphate + 4.2735 enzyme_RBK_rev  (cytosol)
   Genes: Cre10.g424500.t1.2

Genes: Cre01.g012600.t1.1, Cre06.g278210.t1.1, Cre10.g424500.t1.2, Cre17.g725550.t1.2, Cre12.g526800.t1.2, Cre02.g116450.t1.2

Subsystem: Pentose phosphate pathway